Transport, extracellular in an organism or community that the file does not name
Subsystem of SRR9220674.asm1 (Gibbons-Lab/2021_microbiome_course_data), a genome-scale metabolic model of an organism or community that the file does not name. It holds 28 reactions and 34 genes.
The model file names no subsystems; reactions are grouped by the subsystem or pathway that their identifiers have in BiGG, VMH, KEGG or MetaCyc, so a group may be only a fragment of its pathway.

1. Acetaldehyde reversible transport (ACALDt)
   Acetaldehyde [extracellular space] <=> Acetaldehyde [cytosol]
   Genes: none (spontaneous)
   MetaNetX MNXR95212

2. N-acetyl-D-mannosamine transport via PTS (ACMANApts)
   N-Acetyl-D-mannosamine [extracellular space] + Phosphoenolpyruvate [cytosol] => N-Acetyl-D-mannosamine 6-phosphate [cytosol] + Pyruvate [cytosol]
   Genes: k141_17_16 or k141_60_29
   MetaNetX MNXR95275

3. Benzoate transport (diffusion) (BZt)
   Benzoate [extracellular space] <=> Benzoate [cytosol]
   Genes: none (spontaneous)
   Rhea 32811, 32812; MetaNetX MNXR96370

4. CO2 transporter via diffusion (CO2t)
   CO2 [extracellular space] <=> CO2 [cytosol]
   Genes: none (spontaneous)
   MetaNetX MNXR96810

5. Deoxyribose transport via ABC system (DRIBabc)
   ATP [cytosol] + Deoxyribose [extracellular space] + H2O [cytosol] => ADP [cytosol] + Deoxyribose [cytosol] + H+ [cytosol] + Phosphate [cytosol]
   Genes: k141_36_2
   MetaNetX MNXR97782

6. D lactate transport via proton symport (D_LACt2)
   H+ [extracellular space] + D-Lactate [extracellular space] => H+ [cytosol] + D-Lactate [cytosol]
   Genes: k141_39_15
   MetaNetX MNXR97838

7. Iron  II  transport (FE2t)
   Fe2+ [extracellular space] => Fe2+ [cytosol]
   Genes: k141_3_63 or k141_53_8 or k141_53_9 or k141_8_13
   Rhea 28486, 28487; MetaNetX MNXR99505

8. Formate transport via diffusion (FORt)
   Formate [cytosol] => Formate [extracellular space]
   Genes: k141_48_26
   Rhea 29679, 29680; MetaNetX MNXR99620

9. Fructose transport via PEP:Pyr PTS (f6p generating) (FRUpts2)
   D-Fructose [extracellular space] + Phosphoenolpyruvate [cytosol] => D-Fructose 6-phosphate [cytosol] + Pyruvate [cytosol]
   Genes: k141_66_2 or (k141_52_3 and k141_74_74) or (k141_52_5 and k141_66_2) or (k141_52_3 and k141_52_5 and k141_62_4) or (k141_62_3 and k141_62_4 and k141_62_5) or (k141_18_37 and k141_62_4 and k141_64_12 and k141_74_74)
   MetaNetX MNXR99662

10. Glyceraldehyde facilitated diffusion (GLYALDt)
   D-Glyceraldehyde [extracellular space] <=> D-Glyceraldehyde [cytosol]
   Genes: k141_53_21
   MetaNetX MNXR100311

11. Glycolate transport via proton symport, reversible (GLYCLTt2r)
   Glycolate [extracellular space] + H+ [extracellular space] => Glycolate [cytosol] + H+ [cytosol]
   Genes: k141_39_16
   Rhea 29411, 29412; MetaNetX MNXR100334

12. Glycerol transport via channel (GLYCt)
   Glycerol [cytosol] <=> Glycerol [extracellular space]
   Genes: k141_53_21
   Rhea 29675, 29676; MetaNetX MNXR100343

13. Guanine transport (GUAt)
   Guanine [extracellular space] <=> Guanine [cytosol]
   Genes: k141_53_30
   MetaNetX MNXR100465

14. Guanine reversible transport via proton symport (GUAt2r)
   Guanine [extracellular space] + H+ [extracellular space] => Guanine [cytosol] + H+ [cytosol]
   Genes: k141_78_27
   MetaNetX MNXR100466

15. H2O transport via diffusion (H2Ot)
   H2O [extracellular space] <=> H2O [cytosol]
   Genes: k141_53_21 (can also be spontaneous)
   Rhea 29667, 29668; MetaNetX MNXR98641

16. Hypoxanthine reversible transport via proton symport (HXANt2r)
   H+ [extracellular space] + Hypoxanthine [extracellular space] => H+ [cytosol] + Hypoxanthine [cytosol]
   Genes: k141_78_27
   MetaNetX MNXR100748

17. L lactate reversible transport via proton symport (L_LACt2r)
   H+ [extracellular space] + L-Lactate [extracellular space] => H+ [cytosol] + L-Lactate [cytosol]
   Genes: k141_34_12 or k141_39_16 or (k141_39_15 and k141_39_16)
   Rhea 29415, 29416; MetaNetX MNXR101277

18. Sodium proton antiporter  HNA is 11 (NAt3_1)
   H+ [extracellular space] + Sodium [cytosol] => H+ [cytosol] + Sodium [extracellular space]
   Genes: k141_32_21 or k141_39_19 or k141_48_34 or k141_74_49
   Rhea 29419, 29420; MetaNetX MNXR101803

19. Octadecenoate  n C181  transport in via uniport (OCDCEAt)
   Octadecenoate (n-C18:1) [extracellular space] <=> Octadecenoate (n-C18:1) [cytosol]
   Rhea 33655, 33656; MetaNetX MNXR99110

20. Phenylacetaldehyde transport  extracellular (PACALDt)
   Phenylacetaldehyde [cytosol] <=> Phenylacetaldehyde [extracellular space]
   MetaNetX MNXR102312

21. Heme transport (PHEMEt)
   Protoheme [extracellular space] <=> Protoheme [cytosol]
   Genes: k141_74_3
   MetaNetX MNXR102625

22. Phosphate reversible transport via symport (PIt2r)
   H+ [extracellular space] + Phosphate [extracellular space] => H+ [cytosol] + Phosphate [cytosol]
   Genes: k141_27_10
   Rhea 29939, 29940; MetaNetX MNXR102872

23. Pyruvate transport in via proton symport (PYRt2)
   H+ [extracellular space] + Pyruvate [extracellular space] => H+ [cytosol] + Pyruvate [cytosol]
   Genes: k141_61_8
   MetaNetX MNXR103385

24. Spermidine transport in via proton antiport (SPMDt3i)
   H+ [extracellular space] + Spermidine [cytosol] => H+ [cytosol] + Spermidine [extracellular space]
   Rhea 28735, 28736; MetaNetX MNXR104497

25. Thymine reversible transport via facilated diffusion (THYMt)
   Thymine [extracellular space] <=> Thymine [cytosol]
   Genes: k141_53_30
   MetaNetX MNXR104853

26. Uracil transport via facilated diffusion (URAt)
   Uracil [extracellular space] <=> Uracil [cytosol]
   Genes: k141_53_30 or k141_78_31
   Rhea 27318, 27319; MetaNetX MNXR105147

27. Urea transport via facilitate diffusion (UREAt)
   Urea [extracellular space] <=> Urea [cytosol]
   Genes: k141_53_21
   Rhea 32799, 32800; MetaNetX MNXR105156

28. D xylose reversible transport (XYLt)
   D-Xylose [extracellular space] <=> D-Xylose [cytosol]
   Genes: k141_18_34 and k141_18_35 and k141_64_12 and k141_74_72
   MetaNetX MNXR105270

Genes: k141_17_16, k141_60_29, k141_36_2, k141_39_15, k141_3_63, k141_53_8, k141_53_9, k141_8_13, k141_48_26, k141_66_2, k141_52_3, k141_74_74, k141_52_5, k141_62_4, k141_62_3, k141_62_5, k141_18_37, k141_64_12, k141_53_21, k141_39_16, k141_53_30, k141_78_27, k141_34_12, k141_32_21, k141_39_19, k141_48_34, k141_74_49, k141_74_3, k141_27_10, k141_61_8, k141_78_31, k141_18_34, k141_18_35, k141_74_72